Aflatoxin biosynthesis in Idiomarina loihiensis (strain ATCC BAA-735 / DSM 15497 / L2-TR)
Subsystem of Path2Models BMID000000141347, a genome-scale metabolic model of Idiomarina loihiensis (strain ATCC BAA-735 / DSM 15497 / L2-TR). It holds 1 reaction and 4 genes.
The model assigns no subsystems; reactions are grouped by the KEGG pathway of their KEGG reaction, so a group may be only a fragment of its pathway. Arrows are two-way because the pipeline did not curate directions.

- H(+) + malonyl-CoA(5-) + ADP + phosphate <=> acetyl-CoA(4-) + ATP + bicarbonate in the intracellular. Acetyl-CoA:carbon-dioxide ligase (ADP-forming) (EC 6.4.1.2), encoded by accD or accA or accB or accC.